One subsystem of Path2Models BMID000000140333, a genome-scale metabolic model of Phycisphaera mikurensis (strain NBRC 102666 / KCTC 22515 / FYK2301M01): 1 reaction and 1 gene.
The model assigns no subsystems; reactions are grouped by the KEGG pathway of their KEGG reaction, so a group may be only a fragment of its pathway. Arrows are two-way because the pipeline did not curate directions.

reaction | equation | compartment | EC | gene rule | PMID
ATP:D-glucose 6-phosphotransferase | H(+) + beta-D-glucose 6-phosphate(2-) + ADP <-> ATP + D-glucopyranose | intracellular | 2.7.1.1, 2.7.1.2 | PSMK_28480 | -

Subsystem: Butirosin and neomycin biosynthesis